Cardiolipin Biosynthesis CL(18:4(6Z,9Z,12Z,15Z)/22:5(4Z,7Z,10Z,13Z,16Z)/20:5(5Z,8Z,11Z,14Z,17Z)/14:0) (SMP0253481)

Organism: Homo sapiens
Category: Metabolite Pathway / Metabolic

Summary
Cardiolipin (CL) is an important component of the inner mitochondrial membrane where it constitutes about 20% of the total lipid composition. It is essential for the optimal function of numerous enzymes that are involved in mitochondrial energy metabolism (Wikipedia). Cardiolipin biosynthesis occurs mainly in the mitochondria, but there also exists an alternative synthesis route for CDP-diacylglycerol that takes place in the endoplasmic reticulum. This second route may supplement this pathway. All membrane-localized enzymes are coloured dark green in the image. First, dihydroxyacetone phosphate (or glycerone phosphate) from glycolysis is used by the cytosolic enzyme glycerol-3-phosphate dehydrogenase [NAD(+)] to synthesize sn-glycerol 3-phosphate. Second, the mitochondrial outer membrane enzyme glycerol-3-phosphate acyltransferase esterifies an acyl-group to the sn-1 position of sn-glycerol 3-phosphate to form 1-acyl-sn-glycerol 3-phosphate (lysophosphatidic acid or LPA). Third, the enzyme 1-acyl-sn-glycerol-3-phosphate acyltransferase converts LPA into phosphatidic acid (PA or 1,2-diacyl-sn-glycerol 3-phosphate) by esterifying an acyl-group to the sn-2 position of the glycerol backbone. PA is then transferred to the inner mitochondrial membrane to continue cardiolipin synthesis. Fourth, magnesium-dependent phosphatidate cytidylyltransferase catalyzes the conversion of PA into CDP-diacylglycerol. Fifth, CDP-diacylglycerol--glycerol-3-phosphate 3-phosphatidyltransferase synthesizes phosphatidylglycerophosphate (PGP). Sixth, phosphatidylglycerophosphatase and protein-tyrosine phosphatase dephosphorylates PGP to form phosphatidylglycerol (PG). Last, cardiolipin synthase catalyzes the synthesis of cardiolipin by transferring a phosphatidyl group from a second CDP-diacylglycerol to PG. It requires a divalent metal cation cofactor.

Proteins
Glycerol-3-phosphate dehydrogenase [NAD(+)], cytoplasmic (GPD1, P21695); 1-Acyl-sn-glycerol-3-phosphate acyltransferase epsilon (AGPAT5, Q9NUQ2); Phosphatidate cytidylyltransferase 2 (CDS2, O95674); CDP-diacylglycerol--glycerol-3-phosphate 3-phosphatidyltransferase, mitochondrial (PGS1, Q32NB8); Phosphatidylglycerophosphatase and protein-tyrosine phosphatase 1 (PTPMT1, Q8WUK0); Cardiolipin synthase (CRLS1, Q9UJA2); Glycerol-3-phosphate acyltransferase

Genes in the diagram
GPAM

Metabolites
Coenzyme A; Cytidine monophosphate; Cytidine triphosphate; Dihydroxyacetone phosphate; Glycerol 3-phosphate; Hydrogen Ion; LysoPA(18:4(6Z,9Z,12Z,15Z)/0:0); NAD; NADH; Osbondoyl-CoA; PA(18:4(6Z,9Z,12Z,15Z)/22:5(4Z,7Z,10Z,13Z,16Z)); PG(16:0/16:0); Phosphate; Pyrophosphate; Stearidonoyl-CoA; Water

Reactions among these elements
1. Dihydroxyacetone phosphate + NADH => Glycerol 3-phosphate + NAD; catalysed by Glycerol-3-phosphate dehydrogenase [NAD(+)], cytoplasmic (GPD1)
2. Stearidonoyl-CoA + Glycerol 3-phosphate => Coenzyme A + LysoPA(18:4(6Z,9Z,12Z,15Z)/0:0); catalysed by Glycerol-3-phosphate acyltransferase (GPAM)
3. LysoPA(18:4(6Z,9Z,12Z,15Z)/0:0) + Osbondoyl-CoA => Coenzyme A + PA(18:4(6Z,9Z,12Z,15Z)/22:5(4Z,7Z,10Z,13Z,16Z)); catalysed by 1-Acyl-sn-glycerol-3-phosphate acyltransferase epsilon

References
PMID 16678169, PMID 21173190, PMID 22409430, PMID 16460752, PMID 24549054, PMID 7772607, PMID 14702039, PMID 17974005